AGORA2 Comamonas testosteroni KF 1: Reactions with no subsystem
Organism: Comamonas testosteroni KF 1
25 reactions and 14 genes.

1. ATP synthase (four protons for one ATP), periplasmatic (ATPS4pp)
   ADP [cytosol] + 4 proton [periplasm] + hydrogenphosphate [cytosol] -> ATP [cytosol] + Water [cytosol] + 3 proton [cytosol]

2. cytochrome-c oxidase (2 protons) (CYO1b), EC 1.9.3.1
   2 Ferrocytochrome C + 2 proton + 0.5 O2 -> 2 Ferricytochrome c + Water  (cytosol)
   Genes: (CTESDRAFT_RS12260 or CTESDRAFT_RS03255) or CTESDRAFT_RS15100 or CTESDRAFT_RS03260 or CTESDRAFT_RS15105 or CTESDRAFT_RS15110 or CTESDRAFT_RS15115 or CTESDRAFT_RS03275

3. cytochrome-c oxidase (H+/e- = 2), periplasmatic (CYOO3pp)
   2 Ferrocytochrome C [cytosol] + 6 proton [cytosol] + 0.5 O2 [cytosol] -> 2 Ferricytochrome c [cytosol] + Water [cytosol] + 4 proton [periplasm]

4. cytochrome oxidase bd (ubiquinol-8: 2 protons), periplasmatic (CYTBDpp)
   2 proton [cytosol] + 0.5 O2 [cytosol] + Ubiquinol-8 [cytosol] -> Water [cytosol] + 2 proton [periplasm] + Ubiquinone-8 [cytosol]

5. formate dehydrogenase (quinone-8: 2 protons), periplasmatic (FDH2pp)
   Formate [cytosol] + 3 proton [cytosol] + Ubiquinone-8 [cytosol] -> Carbon dioxide [cytosol] + 2 proton [periplasm] + Ubiquinol-8 [cytosol]

6. FMNH2-dependent monooxygenase (FDMO), EC 1.14.14.5
   Reduced FMN + Isethionic acid + O2 -> FMN + glycolaldehyde + Water + proton + Sulfite  (cytosol)
   Genes: CTESDRAFT_RS07475

7. FMNH2-dependent monooxygenase (methanesulfonate) (FDMO2), EC 1.14.14.34, 1.14.14.5, 1.14.14.
   Reduced FMN + methanesulfonate + O2 -> formaldehyde + FMN + Water + proton + Sulfite  (cytosol)
   Genes: CTESDRAFT_RS07475

8. FMNH2-dependent monooxygenase (ethanesulfonate) (FDMO3)
   ethanesulfonate + Reduced FMN + O2 -> Acetaldehyde + FMN + Water + proton + Sulfite  (cytosol)
   Genes: CTESDRAFT_RS07475

9. FMNH2-dependent monooxygenase (butanesulfonate) (FDMO4), EC 1.14.14.5
   butanesulfonate + Reduced FMN + O2 -> Butanal + FMN + Water + proton + Sulfite  (cytosol)
   Genes: CTESDRAFT_RS07475

10. FMN-dependent monooxygenase (hexanesulfonate) (FDMO5)
   Reduced FMN + hexanesulfonate + O2 -> FMN + Water + proton + hexanal + Sulfite  (cytosol)
   Genes: CTESDRAFT_RS07475

11. FMNH2-dependent monooxygenase (sulfoacetate) (FDMO6)
   Reduced FMN + O2 + sulfoacetate -> FMN + glyoxylate + Water + proton + Sulfite  (cytosol)
   Genes: CTESDRAFT_RS07475

12. ferredoxin oxidoreductase (FRDOr), EC 1.18.1.2
   Reduced ferredoxin + Nicotinamide adenine dinucleotide phosphate <-> Oxidized ferredoxin + proton + Nicotinamide adenine dinucleotide phosphate - reduced  (cytosol)
   Genes: CTESDRAFT_RS24355

13. hydrogenase (ubiquinone-8: 2 protons), periplasmatic (HYD1pp)
   Hydrogen [cytosol] + 2 proton [cytosol] + Ubiquinone-8 [cytosol] -> 2 proton [periplasm] + Ubiquinol-8 [cytosol]

14. NADH dehydrogenase (ubiquinone-8 ) (NADH5), EC 1.6.5.3
   proton + Nicotinamide adenine dinucleotide - reduced + Ubiquinone-8 -> Nicotinamide adenine dinucleotide + Ubiquinol-8  (cytosol)
   Genes: CTESDRAFT_RS06740

15. NADH dehydrogenase (ubiquinone-8 & 3.5 protons), periplasmatic (NADH6pp)
   4.5 proton [cytosol] + Nicotinamide adenine dinucleotide - reduced [cytosol] + Ubiquinone-8 [cytosol] -> 3.5 proton [periplasm] + Nicotinamide adenine dinucleotide [cytosol] + Ubiquinol-8 [cytosol]

16. NADH dehydrogenase (demethylmenaquinone-8 & 2.8 protons), periplasmatic (NADH8pp)
   2-Demethylmenaquinone 8 [cytosol] + 3.8 proton [cytosol] + Nicotinamide adenine dinucleotide - reduced [cytosol] -> 2-Demethylmenaquinol 8 [cytosol] + 2.8 proton [periplasm] + Nicotinamide adenine dinucleotide [cytosol]

17. NADH dehydrogenase (demethylmenaquinone-8 & 0 protons) (NADH9), EC 1.6.5.3
   2-Demethylmenaquinone 8 + proton + Nicotinamide adenine dinucleotide - reduced -> 2-Demethylmenaquinol 8 + Nicotinamide adenine dinucleotide  (cytosol)
   Genes: CTESDRAFT_RS06740

18. Nitrate reductase (Ubiquinol-8), periplasmatic (NO3R1pp)
   2 proton [cytosol] + Nitrate [cytosol] + Ubiquinol-8 [cytosol] -> Water [cytosol] + 2 proton [periplasm] + Nitrite [cytosol] + Ubiquinone-8 [cytosol]

19. nitrite Reductase (NADH) (NTRIR2x), EC 1.7.1.15
   5 proton + 3 Nicotinamide adenine dinucleotide - reduced + Nitrite -> 2 Water + 3 Nicotinamide adenine dinucleotide + Ammonium  (cytosol)
   Genes: CTESDRAFT_RS22350 and CTESDRAFT_RS22340 and CTESDRAFT_RS22345

20. Nitrite reductase (NADP) (NTRIR2y), EC 1.7.1.4
   5 proton + 3 Nicotinamide adenine dinucleotide phosphate - reduced + Nitrite -> 2 Water + 3 Nicotinamide adenine dinucleotide phosphate + Ammonium  (cytosol)
   Genes: CTESDRAFT_RS22350 or CTESDRAFT_RS22345

21. cytochrome oxidase bd (menaquinol-8: 2 protons), periplasmatic (CYTBD2pp)
   2 proton [cytosol] + Menaquinol 8 [cytosol] + 0.5 O2 [cytosol] -> Water [cytosol] + 2 proton [periplasm] + Menaquinone 8 [cytosol]

22. NADH dehydrogenase (menaquinone-8 & 0 protons) (NADH10), EC 1.6.5.3
   proton + Menaquinone 8 + Nicotinamide adenine dinucleotide - reduced -> Menaquinol 8 + Nicotinamide adenine dinucleotide  (cytosol)
   Genes: CTESDRAFT_RS06740

23. Nitrate reductase (Menaquinol-8), periplasmatic (NO3R2pp)
   2 proton [cytosol] + Menaquinol 8 [cytosol] + Nitrate [cytosol] -> Water [cytosol] + 2 proton [periplasm] + Menaquinone 8 [cytosol] + Nitrite [cytosol]

24. NADH dehydrogenase (menaquinone-8 & 2 protons), periplasmatic (NADH7pp)
   3 proton [cytosol] + Menaquinone 8 [cytosol] + Nicotinamide adenine dinucleotide - reduced [cytosol] -> 2 proton [periplasm] + Menaquinol 8 [cytosol] + Nicotinamide adenine dinucleotide [cytosol]

25. bio1
   0.0079397 10-Formyltetrahydrofolate + 0.0079397 2-Demethylmenaquinone 8 + 0.0079397 5-Methyltetrahydrofolate + 0.0079397 acyl carrier protein + 0.0018061 Peptidoglycan polymer (n subunits) + 0.0079397 Adenosylcobalamin + 0.26756 L-alanine + 0.0079397 S-Adenosyl-L-methionine + 0.1934 L-arginine + 0.14833 L-asparagine + 0.14833 L-aspartate + 41.2914 ATP + 0.0079397 calcium(2+) + 0.0079397 Chloride + 0.0085871 cardiolipin (tetraoctadecanoyl, n-C18:0) + 0.0085871 cardiolipin (14-methyl-hexadecanoyl, anteiso-C17) + 0.0085871 cardiolipin (15-methyl-hexadecanoyl, iso-C17) + 0.0079397 Coenzyme A + 0.0079397 Co2+ + 0.025039 core oligosaccharide lipid A + 0.026124 CTP + 0.0079397 Cu2+ + 0.056954 L-cysteine + 0.010264 dATP + 0.016606 dCTP + 0.016606 dGTP + DNA replication + 0.02504 dTDP-L-rhamnose + 0.010264 dTTP + 0.0079397 Flavin adenine dinucleotide oxidized + 0.0079397 Fe2+ + 0.0079397 Fe3+ + 0.261 L-glutamine + 0.261 L-glutamate + 0.40933 Glycine + 0.0079397 Reduced glutathione + 0.042403 GTP + 41.257 proton + 0.081948 L-histidine + 0.27043 L-isoleucine + 0.0079397 potassium + 0.02504 KDO(2)-lipid IV(A) with laurate + 0.34746 L-leucine + 0.3237 L-lysine + 0.1135 L-methionine + 0.0079397 magnesium + 0.0079397 Mn2+ + 0.0079397 Menaquinone 8 + 0.0079397 Nicotinamide adenine dinucleotide + 0.0079397 Nicotinamide adenine dinucleotide phosphate + 0.0085871 phosphatidylethanolamine (dioctadecanoyl, n-C18:0) + 0.0085871 Phosphatidylethanolamine (14-methyl-hexadecanoyl, anteiso-C17) + 0.0085871 Phosphatidylethanolamine (15-methyl-hexadecanoyl, iso-C17) + 0.0085871 Phosphatidylglycerol (dioctadecanoyl, n-C18:0) + 0.0085871 Phosphatidylglycerol (14-methyl-hexadecanoyl, anteiso-C17) + 0.0085871 Phosphatidylglycerol (15-methyl-hexadecanoyl, iso-C17) + 0.17619 L-phenylalanine + 0.0079397 Protoheme + 0.16103 L-proline + Protein biosynthesis + 0.0079397 Putrescine + 0.0079397 Pyridoxal 5-phosphate + 0.0079397 Ubiquinone-8 + 0.0079397 Riboflavin + RNA transcription + 0.21675 L-serine + 0.0079397 Siroheme + 0.0079397 sulfate + 0.0079397 Spermidine + 0.0079397 5,6,7,8-Tetrahydrofolate + 0.0079397 Thiamine diphosphate + 0.18684 L-threonine + 0.054496 L-tryptophan + 0.11104 L-tyrosine + 0.0018061 Undecaprenyl diphosphate + 0.028225 UTP + 0.30772 L-valine + 0.0079397 Zinc -> 0.0072242 Peptidoglycan polymer (n-1 subunits) + 41.257 ADP + 0.0079397 apoprotein + Produced biomass + 0.0079397 Cobinamide + 0.0079397 5,6-Dimethylbenzimidazole + 45.354 Water + 41.2491 hydrogenphosphate + 0.18489 Diphosphate  (cytosol)

Genes: CTESDRAFT_RS12260, CTESDRAFT_RS03255, CTESDRAFT_RS15100, CTESDRAFT_RS03260, CTESDRAFT_RS15105, CTESDRAFT_RS15110, CTESDRAFT_RS15115, CTESDRAFT_RS03275, CTESDRAFT_RS07475, CTESDRAFT_RS24355, CTESDRAFT_RS06740, CTESDRAFT_RS22350, CTESDRAFT_RS22340, CTESDRAFT_RS22345